# Steroid degradation - Amycolatopsis sp. CA-230715
KEGG pathway amyz00984
Organism: Amycolatopsis sp. CA-230715 (Prokaryotes > Bacteria > Actinomycetota > Amycolatopsis)
Derived from the reference map by orthology, which does not show that the pathway is active here.
Only part of this genome's gene assignments is listed here.
Class: Metabolism > Xenobiotics biodegradation and metabolism

Reactions:
* Cholesterol => Cholest-4-en-3-one. Cholesterol + Oxygen <=> Cholest-4-en-3-one + Hydrogen peroxide (R01459, EC 1.1.3.6). Catalysed by cholesterol oxidase: choD_1 (HUW46_01773), choB (HUW46_02337), HUW46_02923, choD_2 (HUW46_02985), choA (HUW46_05716).
* Androstenedione => Androsta-1,4-diene-3,17-dione. Androstenedione + Acceptor <=> Androsta-1,4-diene-3,17-dione + Reduced acceptor (R09884, EC 1.3.99.4). Catalysed by 3-oxosteroid 1-dehydrogenase: kstD (HUW46_00284).
* Androsta-1,4-diene-3,17-dione => 9alpha-Hydroxyandrosta-1,4-diene-3,17-dione. Androsta-1,4-diene-3,17-dione + 2 Reduced ferredoxin + 2 H+ + Oxygen <=> 9alpha-Hydroxyandrosta-1,4-diene-3,17-dione + 2 Oxidized ferredoxin + H2O (R09860, EC 1.14.15.30). Catalysed by 3-ketosteroid 9alpha-monooxygenase subunit A: kshA (HUW46_00285); 3-ketosteroid 9alpha-monooxygenase subunit B: kshB_1 (HUW46_00287).
* 3-Hydroxy-9,10-secoandrosta-1,3,5(10)-triene-9,17-dione => 3,4-Dihydroxy-9,10-secoandrosta-1,3,5(10)-triene-9,17-dione. 3-Hydroxy-9,10-secoandrosta-1,3,5(10)-triene-9,17-dione + Reduced FMN + Oxygen <=> 3,4-Dihydroxy-9,10-secoandrosta-1,3,5(10)-triene-9,17-dione + FMN + H2O (R09819, EC 1.14.14.12). Catalysed by 3-hydroxy-9,10-secoandrosta-1,3,5(10)-triene-9,17-dione monooxygenase reductase component: hsaB_1 (HUW46_00279), nphA2 (HUW46_07498).
* 3,4-Dihydroxy-9,10-secoandrosta-1,3,5(10)-triene-9,17-dione => 3-Hydroxy-5,9,17-trioxo-4,5:9,10-disecoandrosta-1(10),2-dien-4-oate. 3,4-Dihydroxy-9,10-secoandrosta-1,3,5(10)-triene-9,17-dione + Oxygen <=> 3-Hydroxy-5,9,17-trioxo-4,5:9,10-disecoandrosta-1(10),2-dien-4-oate (R04597, EC 1.13.11.25). Catalysed by 3,4-dihydroxy-9,10-secoandrosta-1,3,5(10)-triene-9,17-dione 4,5-dioxygenase: hsaC (HUW46_00280).
* 3-Hydroxy-5,9,17-trioxo-4,5:9,10-disecoandrosta-1(10),2-dien-4-oate => 3-[(3aS,4S,7aS)-7a-Methyl-1,5-dioxo-octahydro-1H-inden-4-yl]propanoate. 3-Hydroxy-5,9,17-trioxo-4,5:9,10-disecoandrosta-1(10),2-dien-4-oate + H2O <=> 3-[(3aS,4S,7aS)-7a-Methyl-1,5-dioxo-octahydro-1H-inden-4-yl]propanoate + (2Z,4Z)-2-Hydroxyhexa-2,4-dienoate (R09883, EC 3.7.1.17). Catalysed by 4,5:9,10-diseco-3-hydroxy-5,9,17-trioxoandrosta-1(10),2-diene-4-oate hydrolase: hsaD_1 (HUW46_00281).
* 3-[(3aS,4S,7aS)-7a-Methyl-1,5-dioxo-octahydro-1H-inden-4-yl]propanoyl-CoA <=> 3-[(3aS,4S,5R,7aS)-5-Hydroxy-7a-methyl-1-oxooctahydro-1H-inden-4-yl]propanoyl-CoA (R13475, EC 1.1.-.-). Catalysed by hydroxylacyl dehydrogenase: fabG2_2 (HUW46_00322).
* 3-[(3aS,4S,5R,7aS)-5-Hydroxy-7a-methyl-1-oxooctahydro-1H-inden-4-yl]-3-oxopropanoyl-CoA => Acetyl-CoA + (3aS,4S,5R,7aS)-5-Hydroxy-7a-methyl-1-oxooctahydro-1H-indene-4-carboxyl-CoA. 3-[(3aS,4S,5R,7aS)-5-Hydroxy-7a-methyl-1-oxooctahydro-1H-inden-4-yl]-3-oxopropanoyl-CoA + CoA <=> (3aS,4S,5R,7aS)-5-Hydroxy-7a-methyl-1-oxooctahydro-1H-indene-4-carboxyl-CoA + Acetyl-CoA (R13479, EC 2.3.1.16). Catalysed by acetyl-CoA acyltransferase: paaJ_1 (HUW46_00266), fadA5_1 (HUW46_00301), fadA5_2 (HUW46_00320), fadA_1 (HUW46_01250), pcaF (HUW46_08717).
* (3aS,4S,5R,7aS)-5-Hydroxy-7a-methyl-1-oxooctahydro-1H-indene-4-carboxyl-CoA <=> (7aS)-7a-Methyl-1,5-dioxo-2,3,5,6,7,7a-hexahydro-1H-indene-4-carboxyl-CoA (R13480). Catalysed by hydroxylacyl dehydrogenase: fabG2_2.
* 9-Carboxy-6-methyl-3,7-dioxononanoyl-CoA => Acetyl-CoA + 7-Carboxy-4-methyl-5-oxoheptanoyl-CoA. 9-Carboxy-6-methyl-3,7-dioxononanoyl-CoA + CoA <=> 7-Carboxy-4-methyl-5-oxoheptanoyl-CoA + Acetyl-CoA (R13483, EC 2.3.1.16). Catalysed by acetyl-CoA acyltransferase: paaJ_1, fadA5_1, fadA5_2, fadA_1, pcaF.
* (25R)-3-Oxocholest-4-en-26-oyl-CoA <=> (25S)-3-Oxocholest-4-en-26-oyl-CoA (R13462, EC 5.1.99.4). Catalysed by alpha-methylacyl-CoA racemase: smtB_3 (HUW46_00900).
* 3,24-Dioxocholest-4-en-26-oyl-CoA => Propanoyl-CoA + 3-Oxochol-4-en-24-oyl-CoA. 3,24-Dioxocholest-4-en-26-oyl-CoA + CoA <=> 3-Oxochol-4-en-24-oyl-CoA + Propanoyl-CoA (R13467, EC 2.3.1.16). Catalysed by acetyl-CoA acyltransferase: paaJ_1, fadA5_1, fadA5_2, fadA_1, pcaF.
* 3,22-Dioxochol-4-en-24-oyl-CoA => Acetyl-CoA + 3-Oxopregnene-20-carboxyl-CoA. 3,22-Dioxochol-4-en-24-oyl-CoA + CoA <=> 3-Oxopregnene-20-carboxyl-CoA + Acetyl-CoA (R13471, EC 2.3.1.16). Catalysed by acetyl-CoA acyltransferase: paaJ_1, fadA5_1, fadA5_2, fadA_1, pcaF.
